AGORA2 Klebsiella pneumoniae subsp pneumoniae KPNIH18: Plant polysaccharide degradation
Organism: Klebsiella pneumoniae subsp pneumoniae KPNIH18
10 reactions and 9 genes.
Reactions are grouped by the subsystem they have in other AGORA2 strains.

reaction | equation | compartment | EC | gene rule | PMID
UDP-apiose:apigenin 7-O-beta-D-glucoside 2-O-beta-D-apiofuranosyltransferase | Apigenin 7-O-beta-D-glucoside + UDP-apiose <=> Apigenin 7-O-[beta-D-apiosyl-(1->2)-beta-D-glucoside] + proton + UDP | cytoplasm | - | KPNIH18_RS22115 | -
arabinotriose arabinosidase, periplasmatic | Arabinotriose + 2 Water => 3 L-arabinose | periplasm | - | - | -
ATP:L-arabinose 1-phosphotransferase | L-arabinose + ATP <=> ADP + beta-L-Arabinose 1-phosphate | cytoplasm | - | KPNIH18_RS10260 or WP_002882885.1 | -
a-galactosidase (stachyose) | Water + Stachyose <=> D-Galactose + Raffinose | cytoplasm | 3.2.1.22 | WP_004151861.1 or KPNIH18_RS12135 or KPNIH18_RS10310 | -
Raffinose galactohydrolase | Water + Raffinose => D-Galactose + Sucrose | cytoplasm | 3.2.1.22 | KPNIH18_RS10310 or KPNIH18_RS12135 or WP_004151861.1 | -
sucrose hydrolyzing enzyme | Water + Sucrose => D-Fructose + D-glucose | cytoplasm | 3.2.1.26 | - | -
raffinose hydrolyzing enzyme | Water + Raffinose => D-Fructose + Melibiose | cytoplasm | 3.2.1.26 | - | -
a-galactosidase (melibiose) | Water + Melibiose => D-Galactose + D-glucose | cytoplasm | 3.2.1.22 | WP_004151861.1 or KPNIH18_RS12135 or KPNIH18_RS10310 | -
Vicianin hydrolase | Benzaldehyde cyanohydrin + Vicianose <=> Water + (R)-Vicianin | cytoplasm | - | KPNIH18_RS06855 or KPNIH18_RS10850 or KPNIH18_RS15155 | -
Xylotetraose degradation | 4 Water + Xylooligosaccharide, xylotetraose => 4 aldehydo-D-xylose | cytoplasm | - | - | -